SRR9220541.asm1 (Gibbons-Lab/2021_microbiome_course_data): Fatty Acid Degradation
Organism: an organism or community that the file does not name
7 reactions and 10 genes.
The model file names no subsystems; reactions are grouped by the subsystem or pathway that their identifiers have in BiGG, VMH, KEGG or MetaCyc, so a group may be only a fragment of its pathway.

reaction | equation | compartment | EC | gene rule | PMID
Acyl-CoA dehydrogenase (butanoyl-CoA) | Crotonoyl-CoA + H+ + Nicotinamide adenine dinucleotide - reduced -> Butanoyl-CoA + Nicotinamide adenine dinucleotide | cytosol | 1.3.1.44, 1.3.1.9, 1.3.99.2 | k141_327_72 | -
Acyl-CoA dehydrogenase (hexanoyl-CoA) | H+ + Trans-Hex-2-enoyl-CoA + Nicotinamide adenine dinucleotide - reduced <-> Hexanoyl-CoA (n-C6:0CoA) + Nicotinamide adenine dinucleotide | cytosol | 1.3.1.44 | k141_252_80 or k141_327_72 | -
Acyl-CoA dehydrogenase (octanoyl-CoA) | Nicotinamide adenine dinucleotide + Octanoyl-CoA (n-C8:0CoA) <-> H+ + Nicotinamide adenine dinucleotide - reduced + Trans-Oct-2-enoyl-CoA | cytosol | 1.3.99.3 | k141_252_80 or k141_327_72 | -
Fatty acid  CoA ligase  tetradecanoate | ATP + Coenzyme A + Tetradecanoate (n-C14:0) -> AMP + Diphosphate + Tetradecanoyl-CoA (n-C14:0CoA) | cytosol | - | k141_176_112 or k141_176_6 or k141_190_3 or k141_22_17 or k141_249_22 | -
Acyl-CoA dehydrogenase (tetradecanoyl-CoA) | Nicotinamide adenine dinucleotide + Tetradecanoyl-CoA (n-C14:0CoA) <-> H+ + Nicotinamide adenine dinucleotide - reduced + Trans-Tetradec-2-enoyl-CoA | cytosol | 1.3.99.3 | k141_252_80 or k141_327_72 | -
3 hydroxyacyl CoA dehydratase  3 hydroxybutanoyl CoA | (S)-3-Hydroxybutanoyl-CoA <-> (R)-3-Hydroxybutyryl-CoA | cytosol | - | k141_138_157 or k141_63_91 | -
R hydroxy acyl CoA thioesterase  C40 | (R)-3-Hydroxybutyryl-CoA + H2O -> (R)-3-Hydroxybutanoate + Coenzyme A + H+ | cytosol | - | k141_283_9 | -

Genes: k141_327_72, k141_252_80, k141_176_112, k141_176_6, k141_190_3, k141_22_17, k141_249_22, k141_138_157, k141_63_91, k141_283_9